Arginine and proline metabolism - Klebsiella ornithinolytica B6
KEGG pathway ror00330
Organism: Klebsiella ornithinolytica B6 (Prokaryotes > Bacteria > Enterobacteria > Klebsiella)
The steps and any description are KEGG's general ones. This genome's genes are matched to them by orthology.
Class: Metabolism > Amino acid metabolism

## GABA biosynthesis, prokaryotes, putrescine => GABA (module M00136, complete in this genome)
1. Putrescine => gamma-L-Glutamylputrescine. ATP + L-Glutamate + Putrescine <=> ADP + Orthophosphate + gamma-L-Glutamylputrescine (R07414, EC 6.3.1.11). Catalysed by gamma-glutamylputrescine synthase: RORB6_09555.
2. gamma-L-Glutamylputrescine => gamma-Glutamyl-gamma-aminobutyraldehyde. gamma-L-Glutamylputrescine + H2O + Oxygen <=> gamma-Glutamyl-gamma-aminobutyraldehyde + Ammonia + Hydrogen peroxide (R07415, EC 1.4.3.-). Catalysed by gamma-glutamylputrescine oxidase: RORB6_09575, RORB6_12385.
3. gamma-Glutamyl-gamma-aminobutyraldehyde => 4-(L-gamma-Glutamylamino)butanoate. gamma-Glutamyl-gamma-aminobutyraldehyde + NAD+ + H2O <=> 4-(L-gamma-Glutamylamino)butanoate + NADH + H+ (R07417, EC 1.2.1.99). Catalysed by 4-(gamma-glutamylamino)butanal dehydrogenase: RORB6_09570, RORB6_22255. Alternatively: gamma-Glutamyl-gamma-aminobutyraldehyde + NADP+ + H2O <=> 4-(L-gamma-Glutamylamino)butanoate + NADPH + H+ (R07418, EC 1.2.1.99). Catalysed by 4-(gamma-glutamylamino)butanal dehydrogenase: RORB6_09570, RORB6_22255.
4. 4-(L-gamma-Glutamylamino)butanoate => 4-Aminobutanoate. 4-(L-gamma-Glutamylamino)butanoate + H2O <=> 4-Aminobutanoate + L-Glutamate (R07419, EC 3.5.1.94). Catalysed by gamma-glutamyl-gamma-aminobutyrate hydrolase: puuD (RORB6_09560).

## Arginine succinyltransferase pathway, arginine => glutamate (module M00879, complete in this genome)
1. L-Arginine => N2-Succinyl-L-arginine. Succinyl-CoA + L-Arginine <=> CoA + N2-Succinyl-L-arginine (R00832, EC 2.3.1.109). Catalysed by arginine N-succinyltransferase: RORB6_07425, RORB6_08555.
2. N2-Succinyl-L-arginine => N2-Succinyl-L-ornithine. N2-Succinyl-L-arginine + 2 H2O <=> N2-Succinyl-L-ornithine + CO2 + 2 Ammonia (R04189, EC 3.5.3.23). Catalysed by succinylarginine dihydrolase: RORB6_07415, RORB6_08545.
3. N2-Succinyl-L-ornithine => N-Succinyl-L-glutamate 5-semialdehyde. N2-Succinyl-L-ornithine + 2-Oxoglutarate <=> N-Succinyl-L-glutamate 5-semialdehyde + L-Glutamate (R04217, EC 2.6.1.81). Catalysed by succinylornithine aminotransferase: RORB6_07430, RORB6_08560.
4. N-Succinyl-L-glutamate 5-semialdehyde => N-Succinyl-L-glutamate. N-Succinyl-L-glutamate 5-semialdehyde + NAD+ + H2O <=> N-Succinyl-L-glutamate + NADH + H+ (R05049, EC 1.2.1.71). Catalysed by succinylglutamic semialdehyde dehydrogenase: RORB6_07420, RORB6_08550.
5. N-Succinyl-L-glutamate => L-Glutamate. N-Succinyl-L-glutamate + H2O <=> L-Glutamate + Succinate (R00411, EC 3.5.1.96). Catalysed by succinylglutamate desuccinylase: RORB6_07410, RORB6_08540.

## Polyamine biosynthesis, arginine => agmatine => putrescine => spermidine (module M00133, complete in this genome)
1. L-Arginine => Agmatine. L-Arginine <=> Agmatine + CO2 (R00566, EC 4.1.1.19). Catalysed by arginine decarboxylase: RORB6_22635.
2. Agmatine => Putrescine. Agmatine + H2O <=> Putrescine + Urea (R01157, EC 3.5.3.11). Catalysed by agmatinase: RORB6_22640.
3. New starting compound: S-Adenosyl-L-methionine => S-Adenosylmethioninamine. S-Adenosyl-L-methionine + H+ <=> S-Adenosylmethioninamine + CO2 (R00178, EC 4.1.1.50). Catalysed by S-adenosylmethionine decarboxylase: RORB6_14555.
4. S-Adenosylmethioninamine + Putrescine => Spermidine. S-Adenosylmethioninamine + Putrescine <=> 5'-Methylthioadenosine + Spermidine (R01920, EC 2.5.1.16). Catalysed by spermidine synthase: RORB6_14550.

## Proline biosynthesis, glutamate => proline (module M00015, complete in this genome)
1. L-Glutamate => L-Glutamyl 5-phosphate. ATP + L-Glutamate <=> ADP + L-Glutamyl 5-phosphate (R00239, EC 2.7.2.11). Catalysed by glutamate 5-kinase: RORB6_13855.
2. L-Glutamyl 5-phosphate => L-Glutamate 5-semialdehyde. L-Glutamate 5-semialdehyde + Orthophosphate + NADP+ <=> L-Glutamyl 5-phosphate + NADPH + H+ (R03313, EC 1.2.1.41). Catalysed by glutamate-5-semialdehyde dehydrogenase: proA (RORB6_13860).
3. L-Glutamate 5-semialdehyde <=> (S)-1-Pyrroline-5-carboxylate. L-Glutamate 5-semialdehyde <=> (S)-1-Pyrroline-5-carboxylate + H2O (R03314). Non-enzymatic.
4. (S)-1-Pyrroline-5-carboxylate <=> L-Proline. L-Proline + NADP+ <=> (S)-1-Pyrroline-5-carboxylate + NADPH + H+ (R01251, EC 1.5.1.2). Catalysed by pyrroline-5-carboxylate reductase: RORB6_13585.

## Proline degradation, proline => glutamate (module M00970, complete in this genome)
1. L-Proline => (S)-1-Pyrroline-5-carboxylate. L-Proline + Quinone <=> (S)-1-Pyrroline-5-carboxylate + Hydroquinone (R01253, EC 1.5.5.2). Catalysed by RHH-type transcriptional regulator, proline utilization regulon repressor / proline dehydrogenase / delta 1-pyrroline-5-carboxylate dehydrogenase: putA (RORB6_09450).
2. (S)-1-Pyrroline-5-carboxylate <=> L-Glutamate 5-semialdehyde. L-Glutamate 5-semialdehyde <=> (S)-1-Pyrroline-5-carboxylate + H2O (R03314). Non-enzymatic.
3. L-Glutamate 5-semialdehyde => L-Glutamate. L-Glutamate 5-semialdehyde + NADP+ + H2O <=> L-Glutamate + NADPH + H+ (R13148, EC 1.2.1.88). Catalysed by RHH-type transcriptional regulator, proline utilization regulon repressor / proline dehydrogenase / delta 1-pyrroline-5-carboxylate dehydrogenase: putA.

## Further reactions
* N4-Acetylaminobutanal => 4-Acetamidobutanoate. N4-Acetylaminobutanal + NAD+ + H2O <=> 4-Acetamidobutanoate + NADH + H+ (R05050, EC 1.2.1.3). Catalysed by aldehyde dehydrogenase (NAD+): RORB6_01060.
* (S)-1-Pyrroline-5-carboxylate <=> L-Proline. L-Proline + NAD+ <=> (S)-1-Pyrroline-5-carboxylate + NADH + H+ (R01248, EC 1.5.1.2). Catalysed by pyrroline-5-carboxylate reductase: RORB6_13585.
* L-Ornithine => Putrescine. L-Ornithine <=> Putrescine + CO2 (R00670, EC 4.1.1.17). Catalysed by ornithine decarboxylase: RORB6_22440.
* 4-Guanidinobutanamide => 4-Guanidinobutanoate. 4-Guanidinobutanamide + H2O <=> 4-Guanidinobutanoate + Ammonia (R03180, EC 3.5.1.4). Catalysed by amidase: RORB6_12225, RORB6_23130.
* 4-Guanidinobutanoate <=> 4-Aminobutanoate. 4-Guanidinobutanoate + H2O <=> 4-Aminobutanoate + Urea (R01990, EC 3.5.3.7). Catalysed by guanidinobutyrase: RORB6_24395.
* 4-Aminobutyraldehyde => 4-Aminobutanoate. 4-Aminobutyraldehyde + NADP+ + H2O <=> 4-Aminobutanoate + NADPH + H+ (R01986, EC 1.2.1.3). Catalysed by aldehyde dehydrogenase (NAD+): RORB6_01060.
* 4-Aminobutyraldehyde => 4-Aminobutanoate. 4-Aminobutyraldehyde + NAD+ + H2O <=> 4-Aminobutanoate + NADH + H+ (R02549, EC 1.2.1.19, 1.2.1.3). Catalysed by aldehyde dehydrogenase (NAD+): RORB6_01060; aminobutyraldehyde dehydrogenase: RORB6_07095.
* Putrescine => N-Acetylputrescine. Acetyl-CoA + Putrescine <=> CoA + N-Acetylputrescine (R01154, EC 2.3.1.57). Catalysed by diamine N-acetyltransferase: RORB6_05585.
* Putrescine => 4-Aminobutyraldehyde. Putrescine + 2-Oxoglutarate <=> 4-Aminobutyraldehyde + L-Glutamate (R01155, EC 2.6.1.82). Catalysed by putrescine aminotransferase: RORB6_21865.
* Putrescine => 4-Aminobutyraldehyde. Putrescine + Pyruvate <=> 4-Aminobutyraldehyde + L-Alanine (R08714, EC 2.6.1.113). Catalysed by putrescine---pyruvate transaminase: RORB6_22250.
* Creatinine <=> Creatine. Creatinine + H2O <=> Creatine (R01884, EC 3.5.2.10). Catalysed by creatinine amidohydrolase: RORB6_03540.
* Creatinine => N-Methylhydantoin. Creatinine + H2O <=> N-Methylhydantoin + Ammonia (R02922, EC 3.5.4.21). Catalysed by cytosine/creatinine deaminase: RORB6_03550, RORB6_11920, RORB6_20675.
* L-Glutamate 5-semialdehyde => L-Glutamate. L-Glutamate 5-semialdehyde + NAD+ + H2O <=> L-Glutamate + NADH + H+ (R00245, EC 1.2.1.88). Catalysed by RHH-type transcriptional regulator, proline utilization regulon repressor / proline dehydrogenase / delta 1-pyrroline-5-carboxylate dehydrogenase: putA.
* (S)-1-Pyrroline-5-carboxylate => L-Glutamate. (S)-1-Pyrroline-5-carboxylate + NAD+ + 2 H2O <=> L-Glutamate + NADH + H+ (R00707, EC 1.2.1.88). Catalysed by RHH-type transcriptional regulator, proline utilization regulon repressor / proline dehydrogenase / delta 1-pyrroline-5-carboxylate dehydrogenase: putA.
* L-1-Pyrroline-3-hydroxy-5-carboxylate => Hydroxyproline. Hydroxyproline + NAD+ <=> L-1-Pyrroline-3-hydroxy-5-carboxylate + NADH + H+ (R03291, EC 1.5.1.2). Catalysed by pyrroline-5-carboxylate reductase: RORB6_13585.
* L-1-Pyrroline-3-hydroxy-5-carboxylate => Hydroxyproline. Hydroxyproline + NADP+ <=> L-1-Pyrroline-3-hydroxy-5-carboxylate + NADPH + H+ (R03293, EC 1.5.1.2). Catalysed by pyrroline-5-carboxylate reductase: RORB6_13585.
* L-4-Hydroxyglutamate semialdehyde => L-erythro-4-Hydroxyglutamate. L-erythro-4-Hydroxyglutamate + NADH + H+ <=> L-4-Hydroxyglutamate semialdehyde + NAD+ + H2O (R05051, EC 1.2.1.88). Catalysed by RHH-type transcriptional regulator, proline utilization regulon repressor / proline dehydrogenase / delta 1-pyrroline-5-carboxylate dehydrogenase: putA.
* L-erythro-4-Hydroxyglutamate => (4R)-4-Hydroxy-2-oxoglutarate. L-erythro-4-Hydroxyglutamate + 2-Oxoglutarate <=> (4R)-4-Hydroxy-2-oxoglutarate + L-Glutamate (R05052, EC 2.6.1.1). Catalysed by aspartate aminotransferase: RORB6_10355.
* L-1-Pyrroline-3-hydroxy-5-carboxylate => L-erythro-4-Hydroxyglutamate. L-1-Pyrroline-3-hydroxy-5-carboxylate + NAD+ + 2 H2O <=> L-erythro-4-Hydroxyglutamate + NADH + H+ (R04444, EC 1.2.1.88). Catalysed by RHH-type transcriptional regulator, proline utilization regulon repressor / proline dehydrogenase / delta 1-pyrroline-5-carboxylate dehydrogenase: putA.
* L-1-Pyrroline-3-hydroxy-5-carboxylate => L-erythro-4-Hydroxyglutamate. L-1-Pyrroline-3-hydroxy-5-carboxylate + NADP+ + 2 H2O <=> L-erythro-4-Hydroxyglutamate + NADPH + H+ (R04445, EC 1.2.1.88). Catalysed by RHH-type transcriptional regulator, proline utilization regulon repressor / proline dehydrogenase / delta 1-pyrroline-5-carboxylate dehydrogenase: putA.

## Modules complete in this genome
* Polyamine biosynthesis, arginine => agmatine => putrescine => spermidine (M00133)
* GABA biosynthesis, prokaryotes, putrescine => GABA (M00136)
* Proline biosynthesis, glutamate => proline (M00015)
* Arginine succinyltransferase pathway, arginine => glutamate (M00879)
* Proline degradation, proline => glutamate (M00970)
